Alanine, aspartate and glutamate metabolism in Variovorax paradoxus EPS
Subsystem of Variovorax_paradoxus_EPS_SEED_model (yw595/SEED), a genome-scale metabolic model of Variovorax paradoxus EPS. It holds 14 reactions and 29 genes.
The model file names no subsystems; reactions are grouped by the subsystem or pathway that their identifiers have in BiGG, VMH, KEGG or MetaCyc, so a group may be only a fragment of its pathway.

1. L-1-Pyrroline-5-carboxylate:NAD+ oxidoreductase, EC 1.5.1.12
   2 H2O + NAD + 1-Pyrroline-5-carboxylate <-> NADH + L-Glutamate + H+  (cytosol)
   Genes: peg.1136

2. L-Glutamate:ammonia ligase (ADP-forming), EC 6.3.1.2
   ATP + NH3 + L-Glutamate -> ADP + Phosphate + L-Glutamine + H+  (cytosol)
   Genes: peg.1841

3. L-Glutamine amidohydrolase, EC 3.5.1.38
   H2O + L-Glutamine -> NH3 + L-Glutamate  (cytosol)
   Genes: peg.146

4. L-Glutamate:NAD+ oxidoreductase (deaminating), EC 1.4.1.2
   H2O + NAD + L-Glutamate <-> NADH + NH3 + 2-Oxoglutarate + H+  (cytosol)
   Genes: peg.5540

5. L-Aspartate:2-oxoglutarate aminotransferase, EC 2.6.1.1
   2-Oxoglutarate + L-Aspartate <-> L-Glutamate + Oxaloacetate  (cytosol)
   Genes: (peg.4523) or (peg.2468) or (peg.6018) or (peg.4077) or (peg.2863) or (peg.1730) or (peg.790) or (peg.331) or (peg.85) or (peg.1082) or (peg.4486) or (peg.2135) or (peg.618) or (peg.3881)

6. L-Glutamine:D-fructose-6-phosphate aminotransferase (hexose, EC 2.6.1.16
   L-Glutamine + D-fructose-6-phosphate <-> L-Glutamate + D-Glucosamine phosphate  (cytosol)
   Genes: peg.1101

7. L-Glutamate:NADP+ oxidoreductase (transaminating), EC 1.4.1.13
   NADP + 2 L-Glutamate <-> NADPH + 2-Oxoglutarate + L-Glutamine + H+  (cytosol)
   Genes: (peg.1274 and peg.2506) or (peg.1274 and peg.1275)

8. L-Glutamate:NADP+ oxidoreductase (deaminating), EC 1.4.1.4
   H2O + NADP + L-Glutamate <-> NADPH + NH3 + 2-Oxoglutarate + H+  (cytosol)
   Genes: peg.5540

9. Succinate-semialdehyde:NADP+ oxidoreductase, EC 1.2.1.16, 1.2.1.79
   H2O + NADP + 4-Oxobutanoate <-> NADPH + Succinate + 2 H+  (cytosol)
   Genes: peg.637

10. L-Asparagine amidohydrolase, EC 3.5.1.38
   H2O + L-Asparagine -> NH3 + L-Aspartate  (cytosol)
   Genes: (peg.5463) or (peg.3334)

11. L-Aspartic acid:oxygen oxidoreductase (deaminating), EC 1.4.3.2
   H2O + O2 + L-Aspartate -> NH3 + H2O2 + Oxaloacetate  (cytosol)
   Genes: peg.4811

12. L-Aspartate ammonia-lyase, EC 4.3.1.1
   L-Aspartate <-> NH3 + Fumarate  (cytosol)
   Genes: peg.879

13. N-(L-Argininosuccinate) arginie-lyase, EC 4.3.2.1
   L-Argininosuccinate <-> L-Arginine + Fumarate  (cytosol)
   Genes: peg.1543

14. L-Citrulline:L-aspartate ligase (AMP-forming), EC 6.3.4.5
   ATP + L-Aspartate + Citrulline <-> PPi + AMP + L-Argininosuccinate  (cytosol)
   Genes: peg.4409